One subsystem of Genome-scale model of Yarrowia lipolytica W29 (yhong075-sketch/iyali26_gem), a genome-scale metabolic model of Yarrowia lipolytica: 31 reactions and 34 genes.

- H2O + 4 Guanidinobutanamide → Ammonium + 4-Guanidinobutanal in the cytoplasm. amidase (EC 3.5.1.4), encoded by (COBRAProtein165 [YALI1E14619g] and COBRAProtein166 [YALI1E41276g] and COBRAProtein167 [YALI1F21875g]) or COBRAProtein168 [YALI1F30703g].
- H2O + NAD+ + 4-Aminobutanal → 2 Ps hs 18 1 18 1 + NADH + Gama-L-glutamyl-L-alpha-aminobutyrate in the mitochondria. Aminobutyraldehyde dehydrogenase (EC 1.2.1.3), encoded by COBRAProtein145 [YALI1C04093g] or COBRAProtein146 [YALI1D10197g] or COBRAProtein147 [YALI1E00588g] or COBRAProtein148 [YALI1F06858g].
- H2O + NAD+ + L 4 Hydroxyglutamate semialdehyde ⇌ 2 Ps hs 18 1 18 1 + NADH + L erythro 4 Hydroxyglutamate in the mitochondria. L-4-hydroxyglutamate semialdehyde dehydrogenase (EC 1.5.1.12), encoded by COBRAProtein10 [YALI1B12993g].
- Ps hs 18 1 18 1 + NADPH + N-Acetyl-L-glutamyl 5-phosphate → Phosphate + NADP+ + 5-Amino-2-oxopentanoate in the mitochondria. N-acetyl-g-glutamyl-phosphate reductase (EC 1.2.1.38), encoded by COBRAProtein89 [YALI1B22853g].
- L-Glutamate + 5-Amino-2-oxopentanoate → 2-Oxoglutarate + N2-Acetyl-L-ornithine in the mitochondria. acteylornithine transaminase (EC 2.6.1.11), encoded by COBRAProtein98 [YALI1D29419g].
- 2-Oxoglutarate + L erythro 4 Hydroxyglutamate → L-Glutamate + D 4 Hydroxy 2 oxoglutarate in the mitochondria. L-erythro-4-hydroxyglutamate:2-oxoglutarate aminotransferase (EC 2.6.1.23), encoded by COBRAProtein185 [YALI1B03198g] or COBRAProtein186 [YALI1F36966g].
- L-Glutamate + Acetyl-CoA → Ps hs 18 1 18 1 + CoA + N-Acetyl-L-glutamate in the mitochondria. N-acteylglutamate synthase (EC 2.3.1.1), encoded by COBRAProtein498 [YALI1B21356g] or COBRAProtein499 [YALI1E16002g].
- ATP + N-Acetyl-L-glutamate → ADP + N-Acetyl-L-glutamyl 5-phosphate in the mitochondria. acetylglutamate kinase (EC 2.7.2.8), encoded by COBRAProtein89 [YALI1B22853g].
- L-Glutamate + N2-Acetyl-L-ornithine → N-Acetyl-L-glutamate + Ornithine in the mitochondria. ornithine transacetylase (EC 2.3.1.35), encoded by COBRAProtein499 [YALI1E16002g].
- 2 H2O + NAD+ + L 1 Pyrroline 3 hydroxy 5 carboxylate → Ps hs 18 1 18 1 + NADH + L erythro 4 Hydroxyglutamate in the mitochondria. L-1-pyrroline-3-hydroxy-5-carboxylate dehydrogenase, encoded by COBRAProtein10 [YALI1B12993g].
- 2-Oxoglutarate + L erythro 4 Hydroxyglutamate → L-Glutamate + D 4 Hydroxy 2 oxoglutarate in the cytoplasm. L-erythro-4-hydroxyglutamate:2-oxoglutarate aminotransferase (EC 2.6.1.23), encoded by COBRAProtein185 [YALI1B03198g] or COBRAProtein186 [YALI1F36966g].
- L-Glutamate + ATP → ADP + L-Glutamate 5-phosphate in the cytoplasm. glutamate 5-kinase (EC 2.7.2.11), encoded by COBRAProtein361 [YALI1A20176g].
- Ps hs 18 1 18 1 + NADPH + L-Glutamate 5-phosphate → Phosphate + NADP+ + L-Glutamate 5-semialdehyde in the cytoplasm. glutamate-5-semialdehyde dehydrogenase (EC 1.2.1.41), encoded by COBRAProtein366 [YALI1E35815g].
- L-Glutamate 5-semialdehyde ⇌ Ps hs 18 1 18 1 + H2O + 1-Pyrroline-5-carboxylate in the cytoplasm. L-glutamate 5-semialdehyde dehydratase, no gene assigned.
- 3 Ps hs 18 1 18 1 + H2O + Carbonic acid → 2 Ammonium + 2 Carbon monoxide in the cytoplasm. allophanate hydrolase (EC 3.5.1.54), encoded by COBRAProtein152 [YALI1B19217g] or COBRAProtein153 [YALI1E08620g] or COBRAProtein154 [YALI1E41754g].
- ATP + L-Aspartate + L-Citrulline ⇌ Ps hs 18 1 18 1 + AMP + Diphosphate + N(omega)-(L-Arginino)succinate in the cytoplasm. argininosuccinate synthase (EC 6.3.4.5), encoded by COBRAProtein175 [YALIUNK2].
- 2 Ps hs 18 1 18 1 + NADPH + L 1 Pyrroline 3 hydroxy 5 carboxylate → NADP+ + L-Proline in the cytoplasm. L-hydroxyproline reductase (NADP) (EC 1.5.1.2), encoded by COBRAProtein465 [YALI1B18955g].
- Ps hs 18 1 18 1 + Ornithine → Carbon monoxide + Putrescine in the cytoplasm. ornithine decarboxylase (EC 4.1.1.17), encoded by COBRAProtein544 [YALI1B15015g].
- 2 Ps hs 18 1 18 1 + NADPH + 1-Pyrroline-5-carboxylate → NADP+ + L-Proline in the cytoplasm. pyrroline-5-carboxylate reductase (EC 1.5.1.2), encoded by COBRAProtein465 [YALI1B18955g].
- H2O + NAD+ + L-Glutamate 5-semialdehyde ⇌ Ps hs 18 1 18 1 + L-Glutamate + NADH in the cytoplasm. L-Glutamate 5-semialdehyde:NAD+ oxidoreductase (EC 1.5.1.12), encoded by COBRAProtein10 [YALI1B12993g].
- ATP + L-Aspartate + L-Citrulline ⇌ Ps hs 18 1 18 1 + AMP + Diphosphate + N(omega)-(L-Arginino)succinate in the cytoplasm. L-Citrulline:L-aspartate ligase (AMP-forming), encoded by COBRAProtein1029 [YALI1D17462g].
- N(omega)-(L-Arginino)succinate ⇌ Fumarate + L-Arginine in the cytoplasm. argininosuccinate lyase (EC 4.3.2.1), encoded by COBRAProtein174 [YALI1D34865g].
- H2O + L-Arginine → Urea CH4N2O + Ornithine in the cytoplasm. arginase (EC 3.5.3.1), encoded by COBRAProtein173 [YALI1E08937g].
- ATP + Bicarbonate + Urea CH4N2O → Ps hs 18 1 18 1 + Phosphate + ADP + Carbonic acid in the cytoplasm. urea carboxylase (EC 6.3.4.6), encoded by COBRAProtein152 [YALI1B19217g] or COBRAProtein153 [YALI1E08620g] or COBRAProtein154 [YALI1E41754g].
- Ornithine + Carbamoyl phosphate → Ps hs 18 1 18 1 + Phosphate + L-Citrulline in the cytoplasm. ornithine carbamoyltransferase (EC 2.1.3.3), encoded by COBRAProtein543 [YALI1D18130g].
- 2-Oxoglutarate + Ornithine → L-Glutamate + L-Glutamate 5-semialdehyde in the cytoplasm. ornithine transaminase (EC 2.6.1.13), encoded by COBRAProtein545 [YALI1C05908g].
- 2-Oxoglutarate + L erythro 4 Hydroxyglutamate → L-Glutamate + D 4 Hydroxy 2 oxoglutarate in the peroxisome. L-erythro-4-hydroxyglutamate:2-oxoglutarate aminotransferase (EC 2.6.1.23), encoded by COBRAProtein185 [YALI1B03198g] or COBRAProtein186 [YALI1F36966g].
- FAD + L-Proline → 1-Pyrroline-5-carboxylate + FADH2 in the mitochondria. proline oxidase (NAD) (EC 1.5.99.8), encoded by COBRAProtein590 [YALI1B12966g].
- S-Adenosylmethioninamine + Spermidine → Ps hs 18 1 18 1 + 5-Methylthioadenosine + Spermine in the cytoplasm. spermine synthase (EC 2.5.1.16), encoded by COBRAProtein622 [YALI1E05701g] or COBRAProtein623 [YALI1E39295g].
- H2O + NAD+ + Aminoacetaldehyde → 2 Ps hs 18 1 18 1 + NADH + 4-Aminobutanoate in the cytoplasm. 4-aminobutanal:NAD+ 1-oxidoreductase; 4-aminobutyraldehyde:NAD+ oxidoreductase, encoded by COBRAProtein948 [YALI1B02194g] or COBRAProtein145 [YALI1C04093g] or COBRAProtein147 [YALI1E00588g] or COBRAProtein950 [YALI1F31215g].
- H2O + Agmatine → Urea CH4N2O + Putrescine in the cytoplasm. Agmatine amidinohydrolase, encoded by COBRAProtein1031 [YALI1E05074g].

Subsystem: Arginine and proline metabolism